2026801.0 (lanl/friendlyNets): Carotenoid biosynthesis
Organism: Verrucomicrobiales bacterium
3 reactions and 1 gene.
The model file names no subsystems; reactions are grouped by the subsystem or pathway that their identifiers have in BiGG, VMH, KEGG or MetaCyc, so a group may be only a fragment of its pathway.

1. Geranylgeranyl-diphosphate:geranylgeranyl-diphosphate geranylgeranyltransferase, EC 2.5.1.32, 2.5.1.99
   2 Geranylgeranyl diphosphate → PPi + H+ + Prephytoene diphosphate  (cytosol)
   Genes: HBJ83251.1

2. prephytoene diphosphate:geranylgeranyl-diphosphate geranylgeranyltransferase, EC 2.5.1.32
   Prephytoene diphosphate → 15-cis-Phytoene + PPi + H+  (cytosol)
   Genes: HBJ83251.1

3. prephytoene diphosphate:geranylgeranyl-diphosphate geranylgeranyltransferase, EC 2.5.1.32
   Prephytoene diphosphate → Phytoene + PPi + H+  (cytosol)
   Genes: HBJ83251.1